iML1515_RBA (SchubertP/DeleteriousGenes): Reactions with no subsystem (part 4 of 91)
Organism: Escherichia coli str. K-12 substr. MG1655
5462 reactions and 1613 genes.

- macromolecule b0089 (P0ABG4) [inner membrane] + 2 macromolecule b0149 (P02919) [inner membrane] + macromolecule b1069 (P0AF16) [inner membrane] + 15.84 fwd efficiency MPTG2_iso1_enzyme [cytosol] => 2.613 compartment density for im [inner membrane] + 2.613 compartment density for cell [cell]. MPTG2_iso1_enzyme concentration (µmol), encoded by ftsW and mrcB and murJ.
- 0.001 N-Formylmethionyl-tRNA + 0.711 GTP + 1.068 H2O + 0.054 L-Alanyl-tRNA(Ala) + 0.001 L-Cysteinyl-tRNA(Cys) + 0.012 L-Aspartyl-tRNA(Asp) + 0.015 L-Glutamyl-tRNA(Glu) + 0.008 L-Phenylalanyl-tRNA(Phe) + 0.037 Glycyl-tRNA(Gly) + 0.008 L-Histidyl-tRNA(His) + 0.018 L-Isoleucyl-tRNA(Ile) + 0.015 L-Lysine-tRNA (Lys) + 0.03 L-Leucyl-tRNA(Leu) + 0.011 L-Methionyl-tRNA (Met) + 0.009 L-Asparaginyl-tRNA(Asn) + 0.019 L-Prolyl-tRNA(Pro) + 0.022 L-Glutaminyl-tRNA(Gln) + 0.021 L-Arginyl-tRNA(Arg) + 0.015 L-Seryl-tRNA(Ser) + 0.013 L-Threonyl-tRNA(Thr) + 0.033 L-Valyl-tRNA(Val) + 0.009 L-Tryptophanyl-tRNA(Trp) + 0.005 L-Tyrosyl-tRNA(Tyr) + 0.355 ATP => 0.012 TRNA(Met) + 0.001 L-Methionine + 0.001 Formate + 0.711 GDP + 1.066 Phosphate + 1.422 H+ + 0.054 TRNA(Ala) + 0.001 TRNA(Cys) + 0.012 TRNA(Asp) + 0.015 TRNA (Glu) + 0.008 TRNA(Phe) + 0.037 TRNA(Gly) + 0.008 TRNA(His) + 0.018 TRNA(Ile) + 0.015 TRNA(Lys) + 0.03 TRNA(Leu) + 0.009 TRNA Asn C10H17O10PR2 + 0.019 TRNA(Pro) + 0.022 TRNA(Gln) + 0.021 TRNA(Arg) + 0.015 TRNA(Ser) + 0.013 TRNA(Thr) + 0.033 TRNA(Val) + 0.009 TRNA(Trp) + 0.005 TRNA(Tyr) + 0.355 capacity pm_translation + 0.355 ADP + 0.0355 capacity pm_folding + macromolecule b0090 (P17443) in the cytosol. production reaction for b0090 (µmol), no gene assigned.
- macromolecule b0090 (P17443) [cytosol] + 45.0872 fwd efficiency UAGPT3_enzyme [cytosol] => 0.355 compartment density for c [cytosol] + 0.355 compartment density for cell [cell]. UAGPT3_enzyme concentration (µmol), encoded by murG.
- 0.001 N-Formylmethionyl-tRNA + 0.983 GTP + 1.476 H2O + 0.054 L-Alanyl-tRNA(Ala) + 0.002 L-Cysteinyl-tRNA(Cys) + 0.031 L-Aspartyl-tRNA(Asp) + 0.031 L-Glutamyl-tRNA(Glu) + 0.018 L-Phenylalanyl-tRNA(Phe) + 0.041 Glycyl-tRNA(Gly) + 0.017 L-Histidyl-tRNA(His) + 0.03 L-Isoleucyl-tRNA(Ile) + 0.012 L-Lysine-tRNA (Lys) + 0.043 L-Leucyl-tRNA(Leu) + 0.015 L-Methionyl-tRNA (Met) + 0.02 L-Asparaginyl-tRNA(Asn) + 0.028 L-Prolyl-tRNA(Pro) + 0.019 L-Glutaminyl-tRNA(Gln) + 0.034 L-Arginyl-tRNA(Arg) + 0.017 L-Seryl-tRNA(Ser) + 0.029 L-Threonyl-tRNA(Thr) + 0.038 L-Valyl-tRNA(Val) + 0.001 L-Tryptophanyl-tRNA(Trp) + 0.011 L-Tyrosyl-tRNA(Tyr) + 0.491 ATP => 0.016 TRNA(Met) + 0.001 L-Methionine + 0.001 Formate + 0.983 GDP + 1.474 Phosphate + 1.966 H+ + 0.054 TRNA(Ala) + 0.002 TRNA(Cys) + 0.031 TRNA(Asp) + 0.031 TRNA (Glu) + 0.018 TRNA(Phe) + 0.041 TRNA(Gly) + 0.017 TRNA(His) + 0.03 TRNA(Ile) + 0.012 TRNA(Lys) + 0.043 TRNA(Leu) + 0.02 TRNA Asn C10H17O10PR2 + 0.028 TRNA(Pro) + 0.019 TRNA(Gln) + 0.034 TRNA(Arg) + 0.017 TRNA(Ser) + 0.029 TRNA(Thr) + 0.038 TRNA(Val) + 0.001 TRNA(Trp) + 0.011 TRNA(Tyr) + 0.491 capacity pm_translation + 0.491 ADP + 0.0491 capacity pm_folding + macromolecule b0091 (P17952) in the cytosol. production reaction for b0091 (µmol), no gene assigned.
- 2 macromolecule b0091 (P17952) [cytosol] + 19.0866 fwd efficiency UAMAS_enzyme [cytosol] => 0.982 compartment density for c [cytosol] + 0.982 compartment density for cell [cell]. UAMAS_enzyme concentration (µmol), encoded by murC.
- 0.001 N-Formylmethionyl-tRNA + 0.613 GTP + 0.921 H2O + 0.031 L-Alanyl-tRNA(Ala) + 0.002 L-Cysteinyl-tRNA(Cys) + 0.015 L-Aspartyl-tRNA(Asp) + 0.023 L-Glutamyl-tRNA(Glu) + 0.009 L-Phenylalanyl-tRNA(Phe) + 0.031 Glycyl-tRNA(Gly) + 0.003 L-Histidyl-tRNA(His) + 0.012 L-Isoleucyl-tRNA(Ile) + 0.014 L-Lysine-tRNA (Lys) + 0.041 L-Leucyl-tRNA(Leu) + 0.011 L-Methionyl-tRNA (Met) + 0.004 L-Asparaginyl-tRNA(Asn) + 0.013 L-Prolyl-tRNA(Pro) + 0.014 L-Glutaminyl-tRNA(Gln) + 0.011 L-Arginyl-tRNA(Arg) + 0.025 L-Seryl-tRNA(Ser) + 0.013 L-Threonyl-tRNA(Thr) + 0.022 L-Valyl-tRNA(Val) + 0.005 L-Tryptophanyl-tRNA(Trp) + 0.007 L-Tyrosyl-tRNA(Tyr) + 0.002 Magnesium + 0.306 ATP => 0.012 TRNA(Met) + 0.001 L-Methionine + 0.001 Formate + 0.613 GDP + 0.919 Phosphate + 1.226 H+ + 0.031 TRNA(Ala) + 0.002 TRNA(Cys) + 0.015 TRNA(Asp) + 0.023 TRNA (Glu) + 0.009 TRNA(Phe) + 0.031 TRNA(Gly) + 0.003 TRNA(His) + 0.012 TRNA(Ile) + 0.014 TRNA(Lys) + 0.041 TRNA(Leu) + 0.004 TRNA Asn C10H17O10PR2 + 0.013 TRNA(Pro) + 0.014 TRNA(Gln) + 0.011 TRNA(Arg) + 0.025 TRNA(Ser) + 0.013 TRNA(Thr) + 0.022 TRNA(Val) + 0.005 TRNA(Trp) + 0.007 TRNA(Tyr) + 0.306 capacity pm_translation + 0.306 ADP + 0.0306 capacity pm_folding + macromolecule b0092 (P07862) in the cytosol. production reaction for b0092 (µmol), no gene assigned.
- 2 macromolecule b0092 (P07862) [cytosol] + 16.2363 fwd efficiency ALAALAr_iso1_enzyme [cytosol] + 14.6127 rev efficiency ALAALAr_iso1_enzyme [cytosol] => 0.612 compartment density for c [cytosol] + 0.612 compartment density for cell [cell]. ALAALAr_iso1_enzyme concentration (µmol), encoded by ddlB.
- 0.001 N-Formylmethionyl-tRNA + 0.611 GTP + 0.918 H2O + 0.032 L-Alanyl-tRNA(Ala) + 0.006 L-Cysteinyl-tRNA(Cys) + 0.025 L-Aspartyl-tRNA(Asp) + 0.015 L-Glutamyl-tRNA(Glu) + 0.018 L-Phenylalanyl-tRNA(Phe) + 0.019 Glycyl-tRNA(Gly) + 0.007 L-Histidyl-tRNA(His) + 0.019 L-Isoleucyl-tRNA(Ile) + 0.015 L-Lysine-tRNA (Lys) + 0.029 L-Leucyl-tRNA(Leu) + 0.008 L-Methionyl-tRNA (Met) + 0.015 L-Asparaginyl-tRNA(Asn) + 0.012 L-Prolyl-tRNA(Pro) + 0.008 L-Glutaminyl-tRNA(Gln) + 0.018 L-Arginyl-tRNA(Arg) + 0.012 L-Seryl-tRNA(Ser) + 0.015 L-Threonyl-tRNA(Thr) + 0.022 L-Valyl-tRNA(Val) + 0.002 L-Tryptophanyl-tRNA(Trp) + 0.008 L-Tyrosyl-tRNA(Tyr) + 0.001 Zinc + 0.305 ATP => 0.009 TRNA(Met) + 0.001 L-Methionine + 0.001 Formate + 0.611 GDP + 0.916 Phosphate + 1.222 H+ + 0.032 TRNA(Ala) + 0.006 TRNA(Cys) + 0.025 TRNA(Asp) + 0.015 TRNA (Glu) + 0.018 TRNA(Phe) + 0.019 TRNA(Gly) + 0.007 TRNA(His) + 0.019 TRNA(Ile) + 0.015 TRNA(Lys) + 0.029 TRNA(Leu) + 0.015 TRNA Asn C10H17O10PR2 + 0.012 TRNA(Pro) + 0.008 TRNA(Gln) + 0.018 TRNA(Arg) + 0.012 TRNA(Ser) + 0.015 TRNA(Thr) + 0.022 TRNA(Val) + 0.002 TRNA(Trp) + 0.008 TRNA(Tyr) + 0.305 capacity pm_translation + 0.305 ADP + 0.0305 capacity pm_folding + macromolecule b0096 (P0A725) in the cytosol. production reaction for b0096 (µmol), no gene assigned.
- macromolecule b0096 (P0A725) [cytosol] + 44.2023 fwd efficiency UHGADA_enzyme [cytosol] => 0.305 compartment density for c [cytosol] + 0.305 compartment density for cell [cell]. UHGADA_enzyme concentration (µmol), encoded by lpxC.
- 0.001 N-Formylmethionyl-tRNA + 0.259 GTP + 0.39 H2O + 0.009 L-Alanyl-tRNA(Ala) + 0.004 L-Aspartyl-tRNA(Asp) + 0.018 L-Glutamyl-tRNA(Glu) + 0.007 L-Phenylalanyl-tRNA(Phe) + 0.01 Glycyl-tRNA(Gly) + 0.003 L-Histidyl-tRNA(His) + 0.009 L-Isoleucyl-tRNA(Ile) + 0.008 L-Lysine-tRNA (Lys) + 0.011 L-Leucyl-tRNA(Leu) + 0.004 L-Methionyl-tRNA (Met) + 0.006 L-Asparaginyl-tRNA(Asn) + 0.009 L-Prolyl-tRNA(Pro) + 0.005 L-Glutaminyl-tRNA(Gln) + 0.007 L-Arginyl-tRNA(Arg) + 0.002 L-Seryl-tRNA(Ser) + 0.004 L-Threonyl-tRNA(Thr) + 0.007 L-Valyl-tRNA(Val) + 0.005 L-Tryptophanyl-tRNA(Trp) + 0.001 L-Tyrosyl-tRNA(Tyr) + 0.001 Magnesium + 0.129 ATP => 0.005 TRNA(Met) + 0.001 L-Methionine + 0.001 Formate + 0.259 GDP + 0.388 Phosphate + 0.518 H+ + 0.009 TRNA(Ala) + 0.004 TRNA(Asp) + 0.018 TRNA (Glu) + 0.007 TRNA(Phe) + 0.01 TRNA(Gly) + 0.003 TRNA(His) + 0.009 TRNA(Ile) + 0.008 TRNA(Lys) + 0.011 TRNA(Leu) + 0.006 TRNA Asn C10H17O10PR2 + 0.009 TRNA(Pro) + 0.005 TRNA(Gln) + 0.007 TRNA(Arg) + 0.002 TRNA(Ser) + 0.004 TRNA(Thr) + 0.007 TRNA(Val) + 0.005 TRNA(Trp) + 0.001 TRNA(Tyr) + 0.129 capacity pm_translation + 0.129 ADP + 0.0129 capacity pm_folding + macromolecule b0099 (P08337) in the cytosol. production reaction for b0099 (µmol), no gene assigned.
- macromolecule b0099 (P08337) [cytosol] + 8.00143 fwd efficiency DNTPPA_iso1_enzyme [cytosol] => 0.129 compartment density for c [cytosol] + 0.129 compartment density for cell [cell]. DNTPPA_iso1_enzyme concentration (µmol), encoded by mutT.
- macromolecule b0099 (P08337) [cytosol] + 9.23472 fwd efficiency NTPP1_iso1_enzyme [cytosol] => 0.129 compartment density for c [cytosol] + 0.129 compartment density for cell [cell]. NTPP1_iso1_enzyme concentration (µmol), encoded by mutT.
- macromolecule b0099 (P08337) [cytosol] + 6.27264 fwd efficiency NTPP2_iso1_enzyme [cytosol] => 0.129 compartment density for c [cytosol] + 0.129 compartment density for cell [cell]. NTPP2_iso1_enzyme concentration (µmol), encoded by mutT.
- 0.001 N-Formylmethionyl-tRNA + 0.413 GTP + 0.621 H2O + 0.03 L-Alanyl-tRNA(Ala) + 0.013 L-Aspartyl-tRNA(Asp) + 0.011 L-Glutamyl-tRNA(Glu) + 0.004 L-Phenylalanyl-tRNA(Phe) + 0.009 Glycyl-tRNA(Gly) + 0.007 L-Histidyl-tRNA(His) + 0.014 L-Isoleucyl-tRNA(Ile) + 0.006 L-Lysine-tRNA (Lys) + 0.02 L-Leucyl-tRNA(Leu) + 0.003 L-Methionyl-tRNA (Met) + 0.01 L-Asparaginyl-tRNA(Asn) + 0.009 L-Prolyl-tRNA(Pro) + 0.015 L-Glutaminyl-tRNA(Gln) + 0.013 L-Arginyl-tRNA(Arg) + 0.008 L-Seryl-tRNA(Ser) + 0.009 L-Threonyl-tRNA(Thr) + 0.019 L-Valyl-tRNA(Val) + 0.002 L-Tryptophanyl-tRNA(Trp) + 0.004 L-Tyrosyl-tRNA(Tyr) + 0.206 ATP => 0.004 TRNA(Met) + 0.001 L-Methionine + 0.001 Formate + 0.413 GDP + 0.619 Phosphate + 0.826 H+ + 0.03 TRNA(Ala) + 0.013 TRNA(Asp) + 0.011 TRNA (Glu) + 0.004 TRNA(Phe) + 0.009 TRNA(Gly) + 0.007 TRNA(His) + 0.014 TRNA(Ile) + 0.006 TRNA(Lys) + 0.02 TRNA(Leu) + 0.01 TRNA Asn C10H17O10PR2 + 0.009 TRNA(Pro) + 0.015 TRNA(Gln) + 0.013 TRNA(Arg) + 0.008 TRNA(Ser) + 0.009 TRNA(Thr) + 0.019 TRNA(Val) + 0.002 TRNA(Trp) + 0.004 TRNA(Tyr) + 0.206 capacity pm_translation + 0.206 ADP + 0.0206 capacity pm_folding + macromolecule b0103 (P0A6I9) in the cytosol. production reaction for b0103 (µmol), no gene assigned.
- macromolecule b0103 (P0A6I9) [cytosol] + 1.41012 fwd efficiency DPCOAK_enzyme [cytosol] => 0.206 compartment density for c [cytosol] + 0.206 compartment density for cell [cell]. DPCOAK_enzyme concentration (µmol), encoded by coaE.
- 0.001 N-Formylmethionyl-tRNA + 0.695 GTP + 1.044 H2O + 0.031 L-Alanyl-tRNA(Ala) + 0.007 L-Cysteinyl-tRNA(Cys) + 0.016 L-Aspartyl-tRNA(Asp) + 0.025 L-Glutamyl-tRNA(Glu) + 0.016 L-Phenylalanyl-tRNA(Phe) + 0.037 Glycyl-tRNA(Gly) + 0.008 L-Histidyl-tRNA(His) + 0.018 L-Isoleucyl-tRNA(Ile) + 0.02 L-Lysine-tRNA (Lys) + 0.025 L-Leucyl-tRNA(Leu) + 0.011 L-Methionyl-tRNA (Met) + 0.012 L-Asparaginyl-tRNA(Asn) + 0.009 L-Prolyl-tRNA(Pro) + 0.008 L-Glutaminyl-tRNA(Gln) + 0.017 L-Arginyl-tRNA(Arg) + 0.025 L-Seryl-tRNA(Ser) + 0.022 L-Threonyl-tRNA(Thr) + 0.031 L-Valyl-tRNA(Val) + 0.003 L-Tryptophanyl-tRNA(Trp) + 0.006 L-Tyrosyl-tRNA(Tyr) + 0.347 ATP => 0.012 TRNA(Met) + 0.001 L-Methionine + 0.001 Formate + 0.695 GDP + 1.042 Phosphate + 1.39 H+ + 0.031 TRNA(Ala) + 0.007 TRNA(Cys) + 0.016 TRNA(Asp) + 0.025 TRNA (Glu) + 0.016 TRNA(Phe) + 0.037 TRNA(Gly) + 0.008 TRNA(His) + 0.018 TRNA(Ile) + 0.02 TRNA(Lys) + 0.025 TRNA(Leu) + 0.012 TRNA Asn C10H17O10PR2 + 0.009 TRNA(Pro) + 0.008 TRNA(Gln) + 0.017 TRNA(Arg) + 0.025 TRNA(Ser) + 0.022 TRNA(Thr) + 0.031 TRNA(Val) + 0.003 TRNA(Trp) + 0.006 TRNA(Tyr) + 0.347 capacity pm_translation + 0.347 ADP + 0.0347 capacity pm_folding + macromolecule b0104 (P60560) in the cytosol. production reaction for b0104 (µmol), no gene assigned.
- 4 macromolecule b0104 (P60560) [cytosol] + 16.6637 fwd efficiency GMPR_enzyme [cytosol] => 1.388 compartment density for c [cytosol] + 1.388 compartment density for cell [cell]. GMPR_enzyme concentration (µmol), encoded by guaC.
- 0.001 N-Formylmethionyl-tRNA + 0.595 GTP + 0.894 H2O + 0.026 L-Alanyl-tRNA(Ala) + 0.002 L-Cysteinyl-tRNA(Cys) + 0.02 L-Aspartyl-tRNA(Asp) + 0.026 L-Glutamyl-tRNA(Glu) + 0.009 L-Phenylalanyl-tRNA(Phe) + 0.022 Glycyl-tRNA(Gly) + 0.007 L-Histidyl-tRNA(His) + 0.014 L-Isoleucyl-tRNA(Ile) + 0.012 L-Lysine-tRNA (Lys) + 0.036 L-Leucyl-tRNA(Leu) + 0.004 L-Methionyl-tRNA (Met) + 0.016 L-Asparaginyl-tRNA(Asn) + 0.009 L-Prolyl-tRNA(Pro) + 0.008 L-Glutaminyl-tRNA(Gln) + 0.021 L-Arginyl-tRNA(Arg) + 0.014 L-Seryl-tRNA(Ser) + 0.019 L-Threonyl-tRNA(Thr) + 0.026 L-Valyl-tRNA(Val) + 0.003 L-Tryptophanyl-tRNA(Trp) + 0.003 L-Tyrosyl-tRNA(Tyr) + 0.297 ATP => 0.005 TRNA(Met) + 0.001 L-Methionine + 0.001 Formate + 0.595 GDP + 0.892 Phosphate + 1.19 H+ + 0.026 TRNA(Ala) + 0.002 TRNA(Cys) + 0.02 TRNA(Asp) + 0.026 TRNA (Glu) + 0.009 TRNA(Phe) + 0.022 TRNA(Gly) + 0.007 TRNA(His) + 0.014 TRNA(Ile) + 0.012 TRNA(Lys) + 0.036 TRNA(Leu) + 0.016 TRNA Asn C10H17O10PR2 + 0.009 TRNA(Pro) + 0.008 TRNA(Gln) + 0.021 TRNA(Arg) + 0.014 TRNA(Ser) + 0.019 TRNA(Thr) + 0.026 TRNA(Val) + 0.003 TRNA(Trp) + 0.003 TRNA(Tyr) + 0.297 capacity pm_translation + 0.297 ADP + 0.0297 capacity pm_folding + macromolecule b0109 (P30011) in the cytosol. production reaction for b0109 (µmol), no gene assigned.
- 2 macromolecule b0109 (P30011) [cytosol] + 1.07793 fwd efficiency NNDPR_enzyme [cytosol] => 0.594 compartment density for c [cytosol] + 0.594 compartment density for cell [cell]. NNDPR_enzyme concentration (µmol), encoded by nadC.
- 0.001 N-Formylmethionyl-tRNA + 0.367 GTP + 0.552 H2O + 0.017 L-Alanyl-tRNA(Ala) + 0.005 L-Cysteinyl-tRNA(Cys) + 0.016 L-Aspartyl-tRNA(Asp) + 0.009 L-Glutamyl-tRNA(Glu) + 0.008 L-Phenylalanyl-tRNA(Phe) + 0.013 Glycyl-tRNA(Gly) + 0.007 L-Histidyl-tRNA(His) + 0.011 L-Isoleucyl-tRNA(Ile) + 0.004 L-Lysine-tRNA (Lys) + 0.014 L-Leucyl-tRNA(Leu) + 0.002 L-Methionyl-tRNA (Met) + 0.003 L-Asparaginyl-tRNA(Asn) + 0.014 L-Prolyl-tRNA(Pro) + 0.008 L-Glutaminyl-tRNA(Gln) + 0.013 L-Arginyl-tRNA(Arg) + 0.006 L-Seryl-tRNA(Ser) + 0.012 L-Threonyl-tRNA(Thr) + 0.011 L-Valyl-tRNA(Val) + 0.004 L-Tryptophanyl-tRNA(Trp) + 0.006 L-Tyrosyl-tRNA(Tyr) + 0.001 Zinc + 0.183 ATP => 0.003 TRNA(Met) + 0.001 L-Methionine + 0.001 Formate + 0.367 GDP + 0.55 Phosphate + 0.734 H+ + 0.017 TRNA(Ala) + 0.005 TRNA(Cys) + 0.016 TRNA(Asp) + 0.009 TRNA (Glu) + 0.008 TRNA(Phe) + 0.013 TRNA(Gly) + 0.007 TRNA(His) + 0.011 TRNA(Ile) + 0.004 TRNA(Lys) + 0.014 TRNA(Leu) + 0.003 TRNA Asn C10H17O10PR2 + 0.014 TRNA(Pro) + 0.008 TRNA(Gln) + 0.013 TRNA(Arg) + 0.006 TRNA(Ser) + 0.012 TRNA(Thr) + 0.011 TRNA(Val) + 0.004 TRNA(Trp) + 0.006 TRNA(Tyr) + 0.183 capacity pm_translation + 0.183 ADP + 0.0183 capacity pm_folding + macromolecule b0110 (P13016) in the cytosol. production reaction for b0110 (µmol), no gene assigned.
- macromolecule b0110 (P13016) [cytosol] + 8.66448 fwd efficiency AM3PA_enzyme [cytosol] => 0.183 compartment density for c [cytosol] + 0.183 compartment density for cell [cell]. AM3PA_enzyme concentration (µmol), encoded by ampD.
- macromolecule b0110 (P13016) [cytosol] + 8.66448 fwd efficiency AM4PA_enzyme [cytosol] => 0.183 compartment density for c [cytosol] + 0.183 compartment density for cell [cell]. AM4PA_enzyme concentration (µmol), encoded by ampD.
- macromolecule b0110 (P13016) [cytosol] + 8.66448 fwd efficiency AGM3PA_enzyme [cytosol] => 0.183 compartment density for c [cytosol] + 0.183 compartment density for cell [cell]. AGM3PA_enzyme concentration (µmol), encoded by ampD.
- macromolecule b0110 (P13016) [cytosol] + 8.66448 fwd efficiency AGM4PA_enzyme [cytosol] => 0.183 compartment density for c [cytosol] + 0.183 compartment density for cell [cell]. AGM4PA_enzyme concentration (µmol), encoded by ampD.
- 0.001 N-Formylmethionyl-tRNA [cytosol] + 0.915 GTP [cytosol] + 1.374 H2O [cytosol] + 0.052 L-Alanyl-tRNA(Ala) [cytosol] + 0.004 L-Cysteinyl-tRNA(Cys) [cytosol] + 0.005 L-Aspartyl-tRNA(Asp) [cytosol] + 0.016 L-Glutamyl-tRNA(Glu) [cytosol] + 0.029 L-Phenylalanyl-tRNA(Phe) [cytosol] + 0.042 Glycyl-tRNA(Gly) [cytosol] + 0.007 L-Histidyl-tRNA(His) [cytosol] + 0.038 L-Isoleucyl-tRNA(Ile) [cytosol] + 0.015 L-Lysine-tRNA (Lys) [cytosol] + 0.054 L-Leucyl-tRNA(Leu) [cytosol] + 0.02 L-Methionyl-tRNA (Met) [cytosol] + 0.018 L-Asparaginyl-tRNA(Asn) [cytosol] + 0.017 L-Prolyl-tRNA(Pro) [cytosol] + 0.015 L-Glutaminyl-tRNA(Gln) [cytosol] + 0.01 L-Arginyl-tRNA(Arg) [cytosol] + 0.024 L-Seryl-tRNA(Ser) [cytosol] + 0.018 L-Threonyl-tRNA(Thr) [cytosol] + 0.046 L-Valyl-tRNA(Val) [cytosol] + 0.012 L-Tryptophanyl-tRNA(Trp) [cytosol] + 0.015 L-Tyrosyl-tRNA(Tyr) [cytosol] + 0.457 ATP [cytosol] => 0.021 TRNA(Met) [cytosol] + 0.001 L-Methionine [cytosol] + 0.001 Formate [cytosol] + 0.915 GDP [cytosol] + 1.372 Phosphate [cytosol] + 1.83 H+ [cytosol] + 0.052 TRNA(Ala) [cytosol] + 0.004 TRNA(Cys) [cytosol] + 0.005 TRNA(Asp) [cytosol] + 0.016 TRNA (Glu) [cytosol] + 0.029 TRNA(Phe) [cytosol] + 0.042 TRNA(Gly) [cytosol] + 0.007 TRNA(His) [cytosol] + 0.038 TRNA(Ile) [cytosol] + 0.015 TRNA(Lys) [cytosol] + 0.054 TRNA(Leu) [cytosol] + 0.018 TRNA Asn C10H17O10PR2 [cytosol] + 0.017 TRNA(Pro) [cytosol] + 0.015 TRNA(Gln) [cytosol] + 0.01 TRNA(Arg) [cytosol] + 0.024 TRNA(Ser) [cytosol] + 0.018 TRNA(Thr) [cytosol] + 0.046 TRNA(Val) [cytosol] + 0.012 TRNA(Trp) [cytosol] + 0.015 TRNA(Tyr) [cytosol] + 0.457 capacity pm_translation [cytosol] + 0.457 ADP [cytosol] + 0.0457 capacity pm_folding [cytosol] + macromolecule b0112 (P15993) [inner membrane]. production reaction for b0112 (µmol), no gene assigned.
- macromolecule b0112 (P15993) [inner membrane] + 15.84 fwd efficiency TYRt2rpp_iso1_enzyme [cytosol] + 15.84 rev efficiency TYRt2rpp_iso1_enzyme [cytosol] => 0.457 compartment density for im [inner membrane] + 0.457 compartment density for cell [cell]. TYRt2rpp_iso1_enzyme concentration (µmol), encoded by aroP.
- macromolecule b0112 (P15993) [inner membrane] + 15.84 fwd efficiency TRPt2rpp_iso1_enzyme [cytosol] + 15.84 rev efficiency TRPt2rpp_iso1_enzyme [cytosol] => 0.457 compartment density for im [inner membrane] + 0.457 compartment density for cell [cell]. TRPt2rpp_iso1_enzyme concentration (µmol), encoded by aroP.
- macromolecule b0112 (P15993) [inner membrane] + 15.84 fwd efficiency PHEt2rpp_iso1_enzyme [cytosol] + 15.84 rev efficiency PHEt2rpp_iso1_enzyme [cytosol] => 0.457 compartment density for im [inner membrane] + 0.457 compartment density for cell [cell]. PHEt2rpp_iso1_enzyme concentration (µmol), encoded by aroP.
- macromolecule b0112 (P15993) [inner membrane] + 15.84 fwd efficiency HISt2rpp_enzyme [cytosol] + 15.84 rev efficiency HISt2rpp_enzyme [cytosol] => 0.457 compartment density for im [inner membrane] + 0.457 compartment density for cell [cell]. HISt2rpp_enzyme concentration (µmol), encoded by aroP.
- 0.001 N-Formylmethionyl-tRNA + 1.775 GTP + 2.664 H2O + 0.072 L-Alanyl-tRNA(Ala) + 0.006 L-Cysteinyl-tRNA(Cys) + 0.052 L-Aspartyl-tRNA(Asp) + 0.071 L-Glutamyl-tRNA(Glu) + 0.034 L-Phenylalanyl-tRNA(Phe) + 0.079 Glycyl-tRNA(Gly) + 0.023 L-Histidyl-tRNA(His) + 0.057 L-Isoleucyl-tRNA(Ile) + 0.048 L-Lysine-tRNA (Lys) + 0.07 L-Leucyl-tRNA(Leu) + 0.022 L-Methionyl-tRNA (Met) + 0.038 L-Asparaginyl-tRNA(Asn) + 0.036 L-Prolyl-tRNA(Pro) + 0.041 L-Glutaminyl-tRNA(Gln) + 0.049 L-Arginyl-tRNA(Arg) + 0.043 L-Seryl-tRNA(Ser) + 0.042 L-Threonyl-tRNA(Thr) + 0.051 L-Valyl-tRNA(Val) + 0.011 L-Tryptophanyl-tRNA(Trp) + 0.042 L-Tyrosyl-tRNA(Tyr) + 0.001 Magnesium + 0.001 Thiamine diphosphate + 0.887 ATP => 0.023 TRNA(Met) + 0.001 L-Methionine + 0.001 Formate + 1.775 GDP + 2.662 Phosphate + 3.55 H+ + 0.072 TRNA(Ala) + 0.006 TRNA(Cys) + 0.052 TRNA(Asp) + 0.071 TRNA (Glu) + 0.034 TRNA(Phe) + 0.079 TRNA(Gly) + 0.023 TRNA(His) + 0.057 TRNA(Ile) + 0.048 TRNA(Lys) + 0.07 TRNA(Leu) + 0.038 TRNA Asn C10H17O10PR2 + 0.036 TRNA(Pro) + 0.041 TRNA(Gln) + 0.049 TRNA(Arg) + 0.043 TRNA(Ser) + 0.042 TRNA(Thr) + 0.051 TRNA(Val) + 0.011 TRNA(Trp) + 0.042 TRNA(Tyr) + 0.887 capacity pm_translation + 0.887 ADP + 0.0887 capacity pm_folding + macromolecule b0114 (P0AFG8) in the cytosol. production reaction for b0114 (µmol), no gene assigned.
- 24 macromolecule b0114 (P0AFG8) [cytosol] + 24 macromolecule b0115 (P06959) [cytosol] + 12 macromolecule b0116 (P0A9P0) [cytosol] + 9062.51 fwd efficiency PDH_enzyme [cytosol] => 42.096 compartment density for c [cytosol] + 42.096 compartment density for cell [cell]. PDH_enzyme concentration (µmol), encoded by aceE and aceF and lpd.
- 0.001 N-Formylmethionyl-tRNA + 1.261 GTP + 1.893 H2O + 0.096 L-Alanyl-tRNA(Ala) + 0.001 L-Cysteinyl-tRNA(Cys) + 0.033 L-Aspartyl-tRNA(Asp) + 0.058 L-Glutamyl-tRNA(Glu) + 0.019 L-Phenylalanyl-tRNA(Phe) + 0.051 Glycyl-tRNA(Gly) + 0.005 L-Histidyl-tRNA(His) + 0.045 L-Isoleucyl-tRNA(Ile) + 0.053 L-Lysine-tRNA (Lys) + 0.033 L-Leucyl-tRNA(Leu) + 0.017 L-Methionyl-tRNA (Met) + 0.017 L-Asparaginyl-tRNA(Asn) + 0.037 L-Prolyl-tRNA(Pro) + 0.015 L-Glutaminyl-tRNA(Gln) + 0.02 L-Arginyl-tRNA(Arg) + 0.029 L-Seryl-tRNA(Ser) + 0.027 L-Threonyl-tRNA(Thr) + 0.068 L-Valyl-tRNA(Val) + 0.003 L-Tryptophanyl-tRNA(Trp) + 0.003 L-Tyrosyl-tRNA(Tyr) + 0.63 ATP => 0.018 TRNA(Met) + 0.001 L-Methionine + 0.001 Formate + 1.261 GDP + 1.891 Phosphate + 2.522 H+ + 0.096 TRNA(Ala) + 0.001 TRNA(Cys) + 0.033 TRNA(Asp) + 0.058 TRNA (Glu) + 0.019 TRNA(Phe) + 0.051 TRNA(Gly) + 0.005 TRNA(His) + 0.045 TRNA(Ile) + 0.053 TRNA(Lys) + 0.033 TRNA(Leu) + 0.017 TRNA Asn C10H17O10PR2 + 0.037 TRNA(Pro) + 0.015 TRNA(Gln) + 0.02 TRNA(Arg) + 0.029 TRNA(Ser) + 0.027 TRNA(Thr) + 0.068 TRNA(Val) + 0.003 TRNA(Trp) + 0.003 TRNA(Tyr) + 0.63 capacity pm_translation + 0.63 ADP + 0.063 capacity pm_folding + macromolecule b0115 (P06959) in the cytosol. production reaction for b0115 (µmol), no gene assigned.
- 0.001 N-Formylmethionyl-tRNA + 0.949 GTP + 1.425 H2O + 0.05 L-Alanyl-tRNA(Ala) + 0.005 L-Cysteinyl-tRNA(Cys) + 0.025 L-Aspartyl-tRNA(Asp) + 0.039 L-Glutamyl-tRNA(Glu) + 0.014 L-Phenylalanyl-tRNA(Phe) + 0.051 Glycyl-tRNA(Gly) + 0.013 L-Histidyl-tRNA(His) + 0.039 L-Isoleucyl-tRNA(Ile) + 0.039 L-Lysine-tRNA (Lys) + 0.034 L-Leucyl-tRNA(Leu) + 0.01 L-Methionyl-tRNA (Met) + 0.014 L-Asparaginyl-tRNA(Asn) + 0.021 L-Prolyl-tRNA(Pro) + 0.008 L-Glutaminyl-tRNA(Gln) + 0.015 L-Arginyl-tRNA(Arg) + 0.014 L-Seryl-tRNA(Ser) + 0.026 L-Threonyl-tRNA(Thr) + 0.045 L-Valyl-tRNA(Val) + 0.004 L-Tryptophanyl-tRNA(Trp) + 0.008 L-Tyrosyl-tRNA(Tyr) + 0.001 FAD + 0.474 ATP => 0.011 TRNA(Met) + 0.001 L-Methionine + 0.001 Formate + 0.949 GDP + 1.423 Phosphate + 1.898 H+ + 0.05 TRNA(Ala) + 0.005 TRNA(Cys) + 0.025 TRNA(Asp) + 0.039 TRNA (Glu) + 0.014 TRNA(Phe) + 0.051 TRNA(Gly) + 0.013 TRNA(His) + 0.039 TRNA(Ile) + 0.039 TRNA(Lys) + 0.034 TRNA(Leu) + 0.014 TRNA Asn C10H17O10PR2 + 0.021 TRNA(Pro) + 0.008 TRNA(Gln) + 0.015 TRNA(Arg) + 0.014 TRNA(Ser) + 0.026 TRNA(Thr) + 0.045 TRNA(Val) + 0.004 TRNA(Trp) + 0.008 TRNA(Tyr) + 0.474 capacity pm_translation + 0.474 ADP + 0.0474 capacity pm_folding + macromolecule b0116 (P0A9P0) in the cytosol. production reaction for b0116 (µmol), no gene assigned.
- 2 macromolecule b0116 (P0A9P0) [cytosol] + 2 macromolecule b2903 (P33195) [cytosol] + macromolecule b2904 (P0A6T9) [cytosol] + macromolecule b2905 (P27248) [cytosol] + 12.4978 fwd efficiency GLYCL_enzyme [cytosol] => 3.355 compartment density for c [cytosol] + 3.355 compartment density for cell [cell]. GLYCL_enzyme concentration (µmol), encoded by lpd and gcvP and gcvH and gcvT.
- 2 macromolecule b0116 (P0A9P0) [cytosol] + 12 macromolecule b0726 (P0AFG3) [cytosol] + 24 macromolecule b0727 (P0AFG6) [cytosol] + 160.428 fwd efficiency AKGDH_enzyme [cytosol] => 21.864 compartment density for c [cytosol] + 21.864 compartment density for cell [cell]. AKGDH_enzyme concentration (µmol), encoded by lpd and sucA and sucB.
- 0.001 N-Formylmethionyl-tRNA + 1.731 GTP + 2.598 H2O + 0.097 L-Alanyl-tRNA(Ala) + 0.01 L-Cysteinyl-tRNA(Cys) + 0.055 L-Aspartyl-tRNA(Asp) + 0.057 L-Glutamyl-tRNA(Glu) + 0.029 L-Phenylalanyl-tRNA(Phe) + 0.076 Glycyl-tRNA(Gly) + 0.015 L-Histidyl-tRNA(His) + 0.047 L-Isoleucyl-tRNA(Ile) + 0.049 L-Lysine-tRNA (Lys) + 0.088 L-Leucyl-tRNA(Leu) + 0.023 L-Methionyl-tRNA (Met) + 0.031 L-Asparaginyl-tRNA(Asn) + 0.054 L-Prolyl-tRNA(Pro) + 0.025 L-Glutaminyl-tRNA(Gln) + 0.039 L-Arginyl-tRNA(Arg) + 0.036 L-Seryl-tRNA(Ser) + 0.047 L-Threonyl-tRNA(Thr) + 0.058 L-Valyl-tRNA(Val) + 0.008 L-Tryptophanyl-tRNA(Trp) + 0.021 L-Tyrosyl-tRNA(Tyr) + 0.001 [4Fe-4S] iron-sulfur cluster + 0.865 ATP => 0.024 TRNA(Met) + 0.001 L-Methionine + 0.001 Formate + 1.731 GDP + 2.596 Phosphate + 3.462 H+ + 0.097 TRNA(Ala) + 0.01 TRNA(Cys) + 0.055 TRNA(Asp) + 0.057 TRNA (Glu) + 0.029 TRNA(Phe) + 0.076 TRNA(Gly) + 0.015 TRNA(His) + 0.047 TRNA(Ile) + 0.049 TRNA(Lys) + 0.088 TRNA(Leu) + 0.031 TRNA Asn C10H17O10PR2 + 0.054 TRNA(Pro) + 0.025 TRNA(Gln) + 0.039 TRNA(Arg) + 0.036 TRNA(Ser) + 0.047 TRNA(Thr) + 0.058 TRNA(Val) + 0.008 TRNA(Trp) + 0.021 TRNA(Tyr) + 0.865 capacity pm_translation + 0.865 ADP + 0.0865 capacity pm_folding + macromolecule b0118 (P36683) in the cytosol. production reaction for b0118 (µmol), no gene assigned.
- 2 macromolecule b0118 (P36683) [cytosol] + 84.387 fwd efficiency ACONTb_iso1_enzyme [cytosol] + 10.8498 rev efficiency ACONTb_iso1_enzyme [cytosol] => 1.73 compartment density for c [cytosol] + 1.73 compartment density for cell [cell]. ACONTb_iso1_enzyme concentration (µmol), encoded by acnB.
- 2 macromolecule b0118 (P36683) [cytosol] + 84.387 fwd efficiency ACONTa_iso1_enzyme [cytosol] + 10.8498 rev efficiency ACONTa_iso1_enzyme [cytosol] => 1.73 compartment density for c [cytosol] + 1.73 compartment density for cell [cell]. ACONTa_iso1_enzyme concentration (µmol), encoded by acnB.
- 2 macromolecule b0118 (P36683) [cytosol] + 76.1904 fwd efficiency MICITDr_enzyme [cytosol] + 76.1904 rev efficiency MICITDr_enzyme [cytosol] => 1.73 compartment density for c [cytosol] + 1.73 compartment density for cell [cell]. MICITDr_enzyme concentration (µmol), encoded by acnB.
- 0.001 N-Formylmethionyl-tRNA + 0.529 GTP + 0.795 H2O + 0.014 L-Alanyl-tRNA(Ala) + 0.006 L-Cysteinyl-tRNA(Cys) + 0.019 L-Aspartyl-tRNA(Asp) + 0.022 L-Glutamyl-tRNA(Glu) + 0.009 L-Phenylalanyl-tRNA(Phe) + 0.011 Glycyl-tRNA(Gly) + 0.012 L-Histidyl-tRNA(His) + 0.024 L-Isoleucyl-tRNA(Ile) + 0.016 L-Lysine-tRNA (Lys) + 0.023 L-Leucyl-tRNA(Leu) + 0.009 L-Methionyl-tRNA (Met) + 0.013 L-Asparaginyl-tRNA(Asn) + 0.011 L-Prolyl-tRNA(Pro) + 0.006 L-Glutaminyl-tRNA(Gln) + 0.01 L-Arginyl-tRNA(Arg) + 0.014 L-Seryl-tRNA(Ser) + 0.016 L-Threonyl-tRNA(Thr) + 0.014 L-Valyl-tRNA(Val) + 0.001 L-Tryptophanyl-tRNA(Trp) + 0.014 L-Tyrosyl-tRNA(Tyr) + 0.001 Pyruvate + 0.264 ATP => 0.01 TRNA(Met) + 0.001 L-Methionine + 0.001 Formate + 0.529 GDP + 0.793 Phosphate + 1.058 H+ + 0.014 TRNA(Ala) + 0.006 TRNA(Cys) + 0.019 TRNA(Asp) + 0.022 TRNA (Glu) + 0.009 TRNA(Phe) + 0.011 TRNA(Gly) + 0.012 TRNA(His) + 0.024 TRNA(Ile) + 0.016 TRNA(Lys) + 0.023 TRNA(Leu) + 0.013 TRNA Asn C10H17O10PR2 + 0.011 TRNA(Pro) + 0.006 TRNA(Gln) + 0.01 TRNA(Arg) + 0.014 TRNA(Ser) + 0.016 TRNA(Thr) + 0.014 TRNA(Val) + 0.001 TRNA(Trp) + 0.014 TRNA(Tyr) + 0.264 capacity pm_translation + 0.264 ADP + 0.0264 capacity pm_folding + macromolecule b0120 (P0A7F6) in the cytosol. production reaction for b0120 (µmol), no gene assigned.
- macromolecule b0120 (P0A7F6) [cytosol] + 4.70448 fwd efficiency ADMDC_enzyme [cytosol] => 0.264 compartment density for c [cytosol] + 0.264 compartment density for cell [cell]. ADMDC_enzyme concentration (µmol), encoded by speD.
- 0.001 N-Formylmethionyl-tRNA + 0.577 GTP + 0.867 H2O + 0.026 L-Alanyl-tRNA(Ala) + 0.006 L-Cysteinyl-tRNA(Cys) + 0.02 L-Aspartyl-tRNA(Asp) + 0.015 L-Glutamyl-tRNA(Glu) + 0.018 L-Phenylalanyl-tRNA(Phe) + 0.021 Glycyl-tRNA(Gly) + 0.015 L-Histidyl-tRNA(His) + 0.018 L-Isoleucyl-tRNA(Ile) + 0.009 L-Lysine-tRNA (Lys) + 0.021 L-Leucyl-tRNA(Leu) + 0.007 L-Methionyl-tRNA (Met) + 0.011 L-Asparaginyl-tRNA(Asn) + 0.01 L-Prolyl-tRNA(Pro) + 0.016 L-Glutaminyl-tRNA(Gln) + 0.011 L-Arginyl-tRNA(Arg) + 0.014 L-Seryl-tRNA(Ser) + 0.016 L-Threonyl-tRNA(Thr) + 0.019 L-Valyl-tRNA(Val) + 0.002 L-Tryptophanyl-tRNA(Trp) + 0.013 L-Tyrosyl-tRNA(Tyr) + 0.288 ATP => 0.008 TRNA(Met) + 0.001 L-Methionine + 0.001 Formate + 0.577 GDP + 0.865 Phosphate + 1.154 H+ + 0.026 TRNA(Ala) + 0.006 TRNA(Cys) + 0.02 TRNA(Asp) + 0.015 TRNA (Glu) + 0.018 TRNA(Phe) + 0.021 TRNA(Gly) + 0.015 TRNA(His) + 0.018 TRNA(Ile) + 0.009 TRNA(Lys) + 0.021 TRNA(Leu) + 0.011 TRNA Asn C10H17O10PR2 + 0.01 TRNA(Pro) + 0.016 TRNA(Gln) + 0.011 TRNA(Arg) + 0.014 TRNA(Ser) + 0.016 TRNA(Thr) + 0.019 TRNA(Val) + 0.002 TRNA(Trp) + 0.013 TRNA(Tyr) + 0.288 capacity pm_translation + 0.288 ADP + 0.0288 capacity pm_folding + macromolecule b0121 (P09158) in the cytosol. production reaction for b0121 (µmol), no gene assigned.
- 2 macromolecule b0121 (P09158) [cytosol] + 5.0688 fwd efficiency APCS_enzyme [cytosol] => 0.576 compartment density for c [cytosol] + 0.576 compartment density for cell [cell]. APCS_enzyme concentration (µmol), encoded by speE.
- 2 macromolecule b0121 (P09158) [cytosol] + 5.0688 fwd efficiency SPMS_enzyme [cytosol] => 0.576 compartment density for c [cytosol] + 0.576 compartment density for cell [cell]. SPMS_enzyme concentration (µmol), encoded by speE.
- 0.001 N-Formylmethionyl-tRNA [cytosol] + 1.033 GTP [cytosol] + 3.615 H2O [cytosol] + 0.043 L-Alanyl-tRNA(Ala) [cytosol] + 0.003 L-Cysteinyl-tRNA(Cys) [cytosol] + 0.031 L-Aspartyl-tRNA(Asp) [cytosol] + 0.021 L-Glutamyl-tRNA(Glu) [cytosol] + 0.018 L-Phenylalanyl-tRNA(Phe) [cytosol] + 0.051 Glycyl-tRNA(Gly) [cytosol] + 0.023 L-Histidyl-tRNA(His) [cytosol] + 0.021 L-Isoleucyl-tRNA(Ile) [cytosol] + 0.024 L-Lysine-tRNA (Lys) [cytosol] + 0.052 L-Leucyl-tRNA(Leu) [cytosol] + 0.029 L-Methionyl-tRNA (Met) [cytosol] + 0.021 L-Asparaginyl-tRNA(Asn) [cytosol] + 0.034 L-Prolyl-tRNA(Pro) [cytosol] + 0.023 L-Glutaminyl-tRNA(Gln) [cytosol] + 0.02 L-Arginyl-tRNA(Arg) [cytosol] + 0.021 L-Seryl-tRNA(Ser) [cytosol] + 0.026 L-Threonyl-tRNA(Thr) [cytosol] + 0.037 L-Valyl-tRNA(Val) [cytosol] + 0.009 L-Tryptophanyl-tRNA(Trp) [cytosol] + 0.009 L-Tyrosyl-tRNA(Tyr) [cytosol] + 0.004 Copper [cytosol] + 2.58 ATP [cytosol] => 0.03 TRNA(Met) [cytosol] + 0.001 L-Methionine [cytosol] + 0.001 Formate [cytosol] + 1.033 GDP [cytosol] + 3.613 Phosphate [cytosol] + 4.13 H+ [cytosol] + 0.043 TRNA(Ala) [cytosol] + 0.003 TRNA(Cys) [cytosol] + 0.031 TRNA(Asp) [cytosol] + 0.021 TRNA (Glu) [cytosol] + 0.018 TRNA(Phe) [cytosol] + 0.051 TRNA(Gly) [cytosol] + 0.023 TRNA(His) [cytosol] + 0.021 TRNA(Ile) [cytosol] + 0.024 TRNA(Lys) [cytosol] + 0.052 TRNA(Leu) [cytosol] + 0.021 TRNA Asn C10H17O10PR2 [cytosol] + 0.034 TRNA(Pro) [cytosol] + 0.023 TRNA(Gln) [cytosol] + 0.02 TRNA(Arg) [cytosol] + 0.021 TRNA(Ser) [cytosol] + 0.026 TRNA(Thr) [cytosol] + 0.037 TRNA(Val) [cytosol] + 0.009 TRNA(Trp) [cytosol] + 0.009 TRNA(Tyr) [cytosol] + 0.516 capacity pm_translation [cytosol] + 2.58 ADP [cytosol] + 0.0516 capacity pm_folding [cytosol] + 0.516 capacity pm_secretion [cytosol] + macromolecule b0123 (P36649) [periplasm]. production reaction for b0123 (µmol), no gene assigned.
- macromolecule b0123 (P36649) [periplasm] + 44.1461 fwd efficiency CU1Opp_enzyme [cytosol] => 0.516 compartment density for p [periplasm] + 0.516 compartment density for cell [cell]. CU1Opp_enzyme concentration (µmol), encoded by cueO.
- macromolecule b0123 (P36649) [periplasm] + 23.1898 fwd efficiency FEROpp_iso1_enzyme [cytosol] => 0.516 compartment density for p [periplasm] + 0.516 compartment density for cell [cell]. FEROpp_iso1_enzyme concentration (µmol), encoded by cueO.
- 0.001 N-Formylmethionyl-tRNA [cytosol] + 1.593 GTP [cytosol] + 2.391 H2O [cytosol] + 0.074 L-Alanyl-tRNA(Ala) [cytosol] + 0.007 L-Cysteinyl-tRNA(Cys) [cytosol] + 0.041 L-Aspartyl-tRNA(Asp) [cytosol] + 0.033 L-Glutamyl-tRNA(Glu) [cytosol] + 0.032 L-Phenylalanyl-tRNA(Phe) [cytosol] + 0.075 Glycyl-tRNA(Gly) [cytosol] + 0.01 L-Histidyl-tRNA(His) [cytosol] + 0.041 L-Isoleucyl-tRNA(Ile) [cytosol] + 0.032 L-Lysine-tRNA (Lys) [cytosol] + 0.071 L-Leucyl-tRNA(Leu) [cytosol] + 0.024 L-Methionyl-tRNA (Met) [cytosol] + 0.039 L-Asparaginyl-tRNA(Asn) [cytosol] + 0.067 L-Prolyl-tRNA(Pro) [cytosol] + 0.026 L-Glutaminyl-tRNA(Gln) [cytosol] + 0.029 L-Arginyl-tRNA(Arg) [cytosol] + 0.038 L-Seryl-tRNA(Ser) [cytosol] + 0.052 L-Threonyl-tRNA(Thr) [cytosol] + 0.056 L-Valyl-tRNA(Val) [cytosol] + 0.024 L-Tryptophanyl-tRNA(Trp) [cytosol] + 0.025 L-Tyrosyl-tRNA(Tyr) [cytosol] + 0.001 pyrroloquinoline quinone(3−) [periplasm] + 0.796 ATP [cytosol] => 0.025 TRNA(Met) [cytosol] + 0.001 L-Methionine [cytosol] + 0.001 Formate [cytosol] + 1.593 GDP [cytosol] + 2.389 Phosphate [cytosol] + 3.186 H+ [cytosol] + 0.074 TRNA(Ala) [cytosol] + 0.007 TRNA(Cys) [cytosol] + 0.041 TRNA(Asp) [cytosol] + 0.033 TRNA (Glu) [cytosol] + 0.032 TRNA(Phe) [cytosol] + 0.075 TRNA(Gly) [cytosol] + 0.01 TRNA(His) [cytosol] + 0.041 TRNA(Ile) [cytosol] + 0.032 TRNA(Lys) [cytosol] + 0.071 TRNA(Leu) [cytosol] + 0.039 TRNA Asn C10H17O10PR2 [cytosol] + 0.067 TRNA(Pro) [cytosol] + 0.026 TRNA(Gln) [cytosol] + 0.029 TRNA(Arg) [cytosol] + 0.038 TRNA(Ser) [cytosol] + 0.052 TRNA(Thr) [cytosol] + 0.056 TRNA(Val) [cytosol] + 0.024 TRNA(Trp) [cytosol] + 0.025 TRNA(Tyr) [cytosol] + 0.796 capacity pm_translation [cytosol] + 0.796 ADP [cytosol] + 0.0796 capacity pm_folding [cytosol] + macromolecule b0124 (P15877) [inner membrane]. production reaction for b0124 (µmol), no gene assigned.
- macromolecule b0124 (P15877) [inner membrane] + 15.84 fwd efficiency GLCDpp_iso1_enzyme [cytosol] => 0.796 compartment density for im [inner membrane] + 0.796 compartment density for cell [cell]. GLCDpp_iso1_enzyme concentration (µmol), encoded by gcd.
- 0.001 N-Formylmethionyl-tRNA + 0.357 GTP + 0.537 H2O + 0.007 L-Alanyl-tRNA(Ala) + 0.002 L-Cysteinyl-tRNA(Cys) + 0.015 L-Aspartyl-tRNA(Asp) + 0.015 L-Glutamyl-tRNA(Glu) + 0.006 L-Phenylalanyl-tRNA(Phe) + 0.012 Glycyl-tRNA(Gly) + 0.003 L-Histidyl-tRNA(His) + 0.016 L-Isoleucyl-tRNA(Ile) + 0.01 L-Lysine-tRNA (Lys) + 0.017 L-Leucyl-tRNA(Leu) + 0.007 L-Methionyl-tRNA (Met) + 0.002 L-Asparaginyl-tRNA(Asn) + 0.006 L-Prolyl-tRNA(Pro) + 0.003 L-Glutaminyl-tRNA(Gln) + 0.013 L-Arginyl-tRNA(Arg) + 0.014 L-Seryl-tRNA(Ser) + 0.007 L-Threonyl-tRNA(Thr) + 0.017 L-Valyl-tRNA(Val) + 0.006 L-Tyrosyl-tRNA(Tyr) + 0.001 Magnesium + 0.178 ATP => 0.008 TRNA(Met) + 0.001 L-Methionine + 0.001 Formate + 0.357 GDP + 0.535 Phosphate + 0.714 H+ + 0.007 TRNA(Ala) + 0.002 TRNA(Cys) + 0.015 TRNA(Asp) + 0.015 TRNA (Glu) + 0.006 TRNA(Phe) + 0.012 TRNA(Gly) + 0.003 TRNA(His) + 0.016 TRNA(Ile) + 0.01 TRNA(Lys) + 0.017 TRNA(Leu) + 0.002 TRNA Asn C10H17O10PR2 + 0.006 TRNA(Pro) + 0.003 TRNA(Gln) + 0.013 TRNA(Arg) + 0.014 TRNA(Ser) + 0.007 TRNA(Thr) + 0.017 TRNA(Val) + 0.006 TRNA(Tyr) + 0.178 capacity pm_translation + 0.178 ADP + 0.0178 capacity pm_folding + macromolecule b0125 (P0A9M2) in the cytosol. production reaction for b0125 (µmol), no gene assigned.
- 4 macromolecule b0125 (P0A9M2) [cytosol] + 36.1786 fwd efficiency GUAPRT_iso1_enzyme [cytosol] => 0.712 compartment density for c [cytosol] + 0.712 compartment density for cell [cell]. GUAPRT_iso1_enzyme concentration (µmol), encoded by hpt.
- 4 macromolecule b0125 (P0A9M2) [cytosol] + 25.7242 fwd efficiency HXPRT_iso1_enzyme [cytosol] => 0.712 compartment density for c [cytosol] + 0.712 compartment density for cell [cell]. HXPRT_iso1_enzyme concentration (µmol), encoded by hpt.
- 0.001 N-Formylmethionyl-tRNA + 0.441 GTP + 0.663 H2O + 0.012 L-Alanyl-tRNA(Ala) + 0.005 L-Cysteinyl-tRNA(Cys) + 0.011 L-Aspartyl-tRNA(Asp) + 0.016 L-Glutamyl-tRNA(Glu) + 0.005 L-Phenylalanyl-tRNA(Phe) + 0.016 Glycyl-tRNA(Gly) + 0.012 L-Histidyl-tRNA(His) + 0.014 L-Isoleucyl-tRNA(Ile) + 0.01 L-Lysine-tRNA (Lys) + 0.028 L-Leucyl-tRNA(Leu) + 0.005 L-Methionyl-tRNA (Met) + 0.013 L-Asparaginyl-tRNA(Asn) + 0.006 L-Prolyl-tRNA(Pro) + 0.009 L-Glutaminyl-tRNA(Gln) + 0.012 L-Arginyl-tRNA(Arg) + 0.01 L-Seryl-tRNA(Ser) + 0.009 L-Threonyl-tRNA(Thr) + 0.016 L-Valyl-tRNA(Val) + 0.006 L-Tryptophanyl-tRNA(Trp) + 0.005 L-Tyrosyl-tRNA(Tyr) + 0.001 Zinc + 0.22 ATP => 0.006 TRNA(Met) + 0.001 L-Methionine + 0.001 Formate + 0.441 GDP + 0.661 Phosphate + 0.882 H+ + 0.012 TRNA(Ala) + 0.005 TRNA(Cys) + 0.011 TRNA(Asp) + 0.016 TRNA (Glu) + 0.005 TRNA(Phe) + 0.016 TRNA(Gly) + 0.012 TRNA(His) + 0.014 TRNA(Ile) + 0.01 TRNA(Lys) + 0.028 TRNA(Leu) + 0.013 TRNA Asn C10H17O10PR2 + 0.006 TRNA(Pro) + 0.009 TRNA(Gln) + 0.012 TRNA(Arg) + 0.01 TRNA(Ser) + 0.009 TRNA(Thr) + 0.016 TRNA(Val) + 0.006 TRNA(Trp) + 0.005 TRNA(Tyr) + 0.22 capacity pm_translation + 0.22 ADP + 0.022 capacity pm_folding + macromolecule b0126 (P61517) in the cytosol. production reaction for b0126 (µmol), no gene assigned.
- 4 macromolecule b0126 (P61517) [cytosol] + 612.934 fwd efficiency HCO3E_iso1_enzyme [cytosol] + 341.868 rev efficiency HCO3E_iso1_enzyme [cytosol] => 0.88 compartment density for c [cytosol] + 0.88 compartment density for cell [cell]. HCO3E_iso1_enzyme concentration (µmol), encoded by can.
- 0.001 N-Formylmethionyl-tRNA + 0.253 GTP + 0.381 H2O + 0.018 L-Alanyl-tRNA(Ala) + 0.002 L-Cysteinyl-tRNA(Cys) + 0.008 L-Aspartyl-tRNA(Asp) + 0.008 L-Glutamyl-tRNA(Glu) + 0.004 L-Phenylalanyl-tRNA(Phe) + 0.008 Glycyl-tRNA(Gly) + 0.004 L-Histidyl-tRNA(His) + 0.012 L-Isoleucyl-tRNA(Ile) + 0.005 L-Lysine-tRNA (Lys) + 0.005 L-Leucyl-tRNA(Leu) + 0.004 L-Methionyl-tRNA (Met) + 0.006 L-Asparaginyl-tRNA(Asn) + 0.003 L-Prolyl-tRNA(Pro) + 0.003 L-Glutaminyl-tRNA(Gln) + 0.008 L-Arginyl-tRNA(Arg) + 0.006 L-Seryl-tRNA(Ser) + 0.007 L-Threonyl-tRNA(Thr) + 0.01 L-Valyl-tRNA(Val) + 0.002 L-Tryptophanyl-tRNA(Trp) + 0.003 L-Tyrosyl-tRNA(Tyr) + 0.001 Pyruvate + 0.126 ATP => 0.005 TRNA(Met) + 0.001 L-Methionine + 0.001 Formate + 0.253 GDP + 0.379 Phosphate + 0.506 H+ + 0.018 TRNA(Ala) + 0.002 TRNA(Cys) + 0.008 TRNA(Asp) + 0.008 TRNA (Glu) + 0.004 TRNA(Phe) + 0.008 TRNA(Gly) + 0.004 TRNA(His) + 0.012 TRNA(Ile) + 0.005 TRNA(Lys) + 0.005 TRNA(Leu) + 0.006 TRNA Asn C10H17O10PR2 + 0.003 TRNA(Pro) + 0.003 TRNA(Gln) + 0.008 TRNA(Arg) + 0.006 TRNA(Ser) + 0.007 TRNA(Thr) + 0.01 TRNA(Val) + 0.002 TRNA(Trp) + 0.003 TRNA(Tyr) + 0.126 capacity pm_translation + 0.126 ADP + 0.0126 capacity pm_folding + macromolecule b0131 (P0A790) in the cytosol. production reaction for b0131 (µmol), no gene assigned.
- 8 macromolecule b0131 (P0A790) [cytosol] + 1.21257 fwd efficiency ASP1DC_enzyme [cytosol] => 1.008 compartment density for c [cytosol] + 1.008 compartment density for cell [cell]. ASP1DC_enzyme concentration (µmol), encoded by panD.